AGORA2 Escherichia coli EC4422: Purine synthesis
Organism: Escherichia coli EC4422
13 reactions and 13 genes.

reaction | equation | compartment | EC | gene rule | PMID
adenylsuccinate lyase | N6-(1,2-Dicarboxyethyl)-AMP ⇌ AMP + Fumarate | cytosol | 4.3.2.2 | (WP_000423729.1 or ECEC4422_RS16360) or (WP_000423729.1 or ECEC4422_RS16360) | -
adenylosuccinate lyase | (S)-2-[5-Amino-1-(5-phospho-D-ribosyl)imidazole-4-carboxamido]succinate ⇌ 5-Amino-1-(5-Phospho-D-ribosyl)imidazole-4-carboxamide + Fumarate | cytosol | 4.3.2.2 | (WP_000423729.1 or ECEC4422_RS16360) or (WP_000423729.1 or ECEC4422_RS16360) | -
Phosphoribosylaminoimidazolecarboxamide Formyltransferase | 10-Formyltetrahydrofolate + 5-Amino-1-(5-Phospho-D-ribosyl)imidazole-4-carboxamide ⇌ 5-Formamido-1-(5-phospho-D-ribosyl)imidazole-4-carboxamide + 5,6,7,8-Tetrahydrofolate | cytosol | 2.1.2.3 | 1005528.3.4968_12.peg | -
IMP Cyclohydrolase | H2O + IMP ⇌ 5-Formamido-1-(5-phospho-D-ribosyl)imidazole-4-carboxamide | cytosol | 2.1.2.3, 3.5.4.10 | 1005528.3.4968_12.peg | -
Glutamine Phosphoribosyldiphosphate Amidotransferase | L-glutamine + H2O + 5-Phospho-alpha-D-ribose 1-diphosphate → L-glutamate + Diphosphate + 5-Phospho-beta-D-ribosylamine | cytosol | 2.4.2.14 | 1005528.3.3174.peg | -
phosphoribosylglycinamide synthetase | ATP + Glycine + 5-Phospho-beta-D-ribosylamine → ADP + N1-(5-Phospho-D-ribosyl)glycinamide + H+ + phosphate | cytosol | 6.3.4.13 | 1005528.3.4967.peg | -
phosphoribosylglycinamide formyltransferase, irreversible | 10-Formyltetrahydrofolate + N1-(5-Phospho-D-ribosyl)glycinamide → N2-Formyl-N1-(5-phospho-D-ribosyl)glycinamide + H+ + 5,6,7,8-Tetrahydrofolate | cytosol | 2.1.2.2 | 1005528.3.3352_3.peg | -
Phosphoribosylformylglycinamidine Synthase | ATP + N2-Formyl-N1-(5-phospho-D-ribosyl)glycinamide + L-glutamine + H2O → ADP + 2-(Formamido)-N1-(5-phospho-D-ribosyl)acetamidine + L-glutamate + H+ + phosphate | cytosol | 6.3.5.3 | 1005528.3.3419_5_6.peg or 1005528.3.3419_5_6.peg | -
phosphoribosylaminoimidazole synthase | ATP + 2-(Formamido)-N1-(5-phospho-D-ribosyl)acetamidine → ADP + 5-amino-1-(5-phospho-D-ribosyl)imidazole + 2 H+ + phosphate | cytosol | 6.3.3.1 | 1005528.3.3351_8.peg | -
Phosphoribosylaminoimidazole carboxylase | 5-amino-1-(5-phospho-D-ribosyl)imidazole + ATP + Bicarbonate → 5-amino-1-(5-phospho-D-ribosyl)imidazole-4-carboxylate + ADP + H+ + phosphate | cytosol | 4.1.1.21 | 1005528.3.801_15.peg | -
phosphoribosylaminoimidazolesuccinocarboxamide synthase | 5-amino-1-(5-phospho-D-ribosyl)imidazole-4-carboxylate + L-aspartate + ATP → (S)-2-[5-Amino-1-(5-phospho-D-ribosyl)imidazole-4-carboxamido]succinate + ADP + H+ + phosphate | cytosol | 6.3.2.6 | 1005528.3.3328_10.peg | -
GAR transformylase-T | ATP + Formate + N1-(5-Phospho-D-ribosyl)glycinamide → ADP + N2-Formyl-N1-(5-phospho-D-ribosyl)glycinamide + H+ + phosphate | cytosol | 2.1.2.- | WP_000173471.1 or ECEC4422_RS12365 | -
Insosine Kinase | ATP + Inosine → ADP + H+ + IMP | cytosol | 2.7.1.73 | ECEC4422_RS20945 | -

Genes: WP_000423729.1, ECEC4422_RS16360, 1005528.3.4968_12.peg, 1005528.3.801_15.peg, 1005528.3.3352_3.peg, WP_000173471.1, ECEC4422_RS12365, 1005528.3.3174.peg, ECEC4422_RS20945, 1005528.3.4967.peg, 1005528.3.3351_8.peg, 1005528.3.3328_10.peg, 1005528.3.3419_5_6.peg